16bestgem Thalassiosira pseudonana: reductive acetyl coenzyme A pathway I (homoacetogenic bacteria)
Organism: Thalassiosira pseudonana
3 reactions and 7 genes.

1. formate-tetrahydrofolate ligase (FORMATETHFLIG-RXN)
   a tetrahydrofolate + ATP + formate => an N10-formyltetrahydrofolate + ADP + phosphate  (cytosol)
   Genes: (THAPSDRAFT_33000) or (THAPSDRAFT_1057)

2. 5, 10-methylenetetrahydrofolate dehydrogenase (METHENYLTHFCYCLOHYDRO-RXN)
   a 5,10-methenyltetrahydrofolate + H2O <=> an N10-formyltetrahydrofolate + H+  (cytosol)
   Genes: (THAPSDRAFT_34399) or (THAPSDRAFT_2846) or (THAPSDRAFT_33000) or (THAPSDRAFT_1057) or (THAPSDRAFT_24746)

3. 5, 10-methylenetetrahydrofolate dehydrogenase (METHYLENETHFDEHYDROG-NADP-RXN)
   a 5,10-methylenetetrahydrofolate + NADP+ <=> a 5,10-methenyltetrahydrofolate + NADPH  (cytosol)
   Genes: (THAPSDRAFT_33000) or (THAPSDRAFT_1057) or (THAPSDRAFT_34399) or (THAPSDRAFT_27550 and THAPSDRAFT_31412)

Genes: THAPSDRAFT_33000, THAPSDRAFT_1057, THAPSDRAFT_34399, THAPSDRAFT_2846, THAPSDRAFT_24746, THAPSDRAFT_27550, THAPSDRAFT_31412